Model Exported from COBRA Toolbox (emilpaulitz/PCM): Cysteine and methionine metabolism
Organism: an organism or community that the file does not name
23 reactions and 38 genes.

1. ATP:L-aspartate 4-phosphotransferase (R00480), EC 2.7.2.4
   Adenosine 5-triphosphate + Aspartate => Adenosine 5-diphosphate + Aspartyl-4-phosphate  (chloroplast)
   Genes: LOC115700829 or LOC115713163 or LOC115715268 or lcl_NC_044373.1_prot_XP_030499971.1_860 or lcl_NC_044373.1_prot_XP_030499973.1_861 or lcl_NC_044379.1_prot_XP_030484354.1_2556 or lcl_NC_044379.1_prot_XP_030484355.1_2555

2. L-Aspartate-4-semialdehyde:NADP+ oxidoreductase (phosphorylating) (R02291), EC 1.2.1.11
   NADP+ + Orthophosphate + Aspartate 4-semialdehyde <=> NADPH + H+, proton + Aspartyl-4-phosphate  (chloroplast)
   Genes: LOC115721821

3. L-Cysteine:2-oxoglutarate aminotransferase (R00895), EC 2.6.1.1
   alpha-Ketoglutarate, 2-Oxoglutarate + H+, proton + Cysteine <=> Glutamate + Mercaptopyruvate  (chloroplast)
   Genes: LOC115699837 or LOC115712503 or lcl_NC_044370.1_prot_XP_030483244.1_3798

4. 3-Phosphoserine:2-oxoglutarate aminotransferase (R04173), EC 2.6.1.52
   alpha-Ketoglutarate, 2-Oxoglutarate + O-Phosphoserine <=> Glutamate + 3-Phosphohydroxypyruvate  (chloroplast)
   Genes: LOC115702620

5. L-cysteate:2-oxoglutarate aminotransferase (R02433), EC 2.6.1.1
   alpha-Ketoglutarate, 2-Oxoglutarate + H+, proton + L-Cysteate <=> Glutamate + 3-Sulfopyruvate  (chloroplast)
   Genes: LOC115699837 or LOC115712503 or lcl_NC_044370.1_prot_XP_030480920.1_3492 or lcl_NC_044370.1_prot_XP_030483244.1_3798

6. 3-sulfino-L-alanine:2-oxoglutarate aminotransferase (R02619), EC 2.6.1.1
   alpha-Ketoglutarate, 2-Oxoglutarate + H+, proton + 3-Sulfino-L-alanine <=> Glutamate + 3-Sulfinylpyruvate  (chloroplast)
   Genes: LOC115699837 or LOC115712503 or lcl_NC_044370.1_prot_XP_030480920.1_3492 or lcl_NC_044370.1_prot_XP_030483244.1_3798

7. L-cysteine:2-oxoglutarate aminotransferase (R00896), EC 2.6.1.1
   alpha-Ketoglutarate, 2-Oxoglutarate + H+, proton + Cysteine <=> Glutamate + Mercaptopyruvate  (chloroplast)
   Genes: LOC115699837 or LOC115712503 or lcl_NC_044370.1_prot_XP_030480920.1_3492 or lcl_NC_044370.1_prot_XP_030483244.1_3798

8. 3-Phospho-D-glycerate:NAD+ 2-oxidoreductase (R01513), EC 1.1.1.95
   NAD+ + 3-Phosphoglycerate <=> NADH + H+, proton + 3-Phosphohydroxypyruvate  (chloroplast)
   Genes: LOC115702972 or LOC115711146 or LOC115712615 or lcl_NC_044370.1_prot_XP_030486307.1_522

9. L-Homoserine:NAD+ oxidoreductase (R01773), EC 1.1.1.3
   NAD+ + Homoserine <=> NADH + H+, proton + Aspartate 4-semialdehyde  (chloroplast)

10. O-phospho-L-serine:hydrogen-sulfide 2-amino-2-carboxyethyltransferase (R07274), EC 2.5.1.47
   H+, proton + Hydrosulfide + O-Phosphoserine => Orthophosphate + Cysteine  (chloroplast)
   Genes: LOC115708041 or LOC115721776 or lcl_NC_044371.1_prot_XP_030492067.1_5132

11. CTH synthase (CTHS_h), EC 2.5.1.48
   Cysteine + O-Phosphohomoserine => Orthophosphate + Cystathionine  (chloroplast)

12. L-serine hydro-lyase (adding homocysteine; L-cystathionine-forming) (R01290), EC 4.2.1.22
   Serine + Homocysteine <=> H2O, water + Cystathionine  (chloroplast)
   Genes: lcl_NC_044372.1_prot_XP_030493008.1_1786 or lcl_NC_044372.1_prot_XP_030493009.1_1787
   Note: Evidence and GPR from Uniprot or BRENDA

13. methylthioadenosine methylthioribohydrolase (R01401), EC 3.2.2.16, 3.2.2.9
   H2O, water + 5'-Methylthioadenosine => Adenine + 5-Methylthio-D-ribose  (chloroplast)
   Genes: Potri.004G167200 or Potri.019G050200
   Note: Evidence and GPR from Uniprot or BRENDA

14. ATP:S5-methyl-5-thio-D-ribose 1-phosphotransferase (R04143), EC 2.7.1.100
   Adenosine 5-triphosphate + H+, proton + 5-Methylthio-D-ribose => Adenosine 5-diphosphate + S-Methyl-5-thio-D-ribose 1-phosphate  (chloroplast)
   Genes: Potri.009G094800 or Potri.001G299700
   Note: Evidence and GPR from Uniprot or BRENDA

15. 2-hydroxy-5-(methylthio)-3-oxopent-1-enyl phosphate phosphohydrolase (R07394), EC 3.1.3.77, 3.1.3.87
   H2O, water + 2-Hydroxy-3-keto-5-methylthiopentenyl-1-phosphate => Orthophosphate + 2 H+, proton + 1,2-Dihydroxy-5-(methylthio)pent-1-en-3-one  (chloroplast)
   Genes: Potri.011G118132 or Potri.011G118066 or Potri.001G399000
   Note: Evidence and GPR from Uniprot or BRENDA

16. succinyl-CoA:L-homoserine O-succinyltransferase (R01777), EC 2.3.1.46
   Homoserine + Succinyl-CoA <=> CoA + 4 H+, proton + O-Succinyl-L-homoserine  (chloroplast)
   Genes: unknown gene

17. S-adenosyl-L-homocysteine hydrolase (R00192), EC 3.13.2.1
   H2O, water + Adenosylhomocysteine => Homocysteine + Adenosine  (chloroplast)
   Genes: Potri.001G320500 or Potri.017G059400
   Note: Evidence and GPR from Uniprot or BRENDA

18. 5-Methyltetrahydropteroyltri-L-glutamate:L-homocysteine S-methyltransferase (R04405), EC 2.1.1.14
   Homocysteine + 5-Methyltetrahydropteroyltri-L-glutamate => L-Methionine + Tetrahydropteroyltri-L-glutamate  (chloroplast)
   Genes: LOC115718912 or lcl_NC_044375.1_prot_XP_030503589.1_772 or lcl_NC_044376.1_prot_XP_030507611.1_2493 or lcl_NC_044376.1_prot_XP_030507612.1_2494

19. cysteine racemase (R00903), EC 5.1.1.10
   Cysteine => D-Cysteine  (chloroplast)
   Genes: unknown gene
   Note: Evidence and GPR from Uniprot or BRENDA

20. O3-acetyl-L-serine:hydrogen-sulfide 2-amino-2-carboxyethyltransferase; (R00897), EC 2.5.1.47
   Hydrosulfide + O-Acetyl-L-serine => Acetate + Cysteine  (chloroplast)
   Genes: LOC115708041 or LOC115721776 or lcl_NC_044371.1_prot_XP_030492067.1_5132

21. H-Ser kinase (HSerK_h), EC 2.7.1.39
   Adenosine 5-triphosphate + Homoserine => Adenosine 5-diphosphate + H+, proton + O-Phosphohomoserine  (chloroplast)
   Genes: LOC115702859

22. S-methyl-5-thio-D-ribulose-1-phosphate hydro-lyase (R07392), EC 4.2.1.109
   S-Methyl-5-thio-D-ribulose 1-phosphate => H2O, water + 2,3-Diketo-5-methylthiopentyl-1-phosphate  (chloroplast)
   Genes: KAF6260595.1 or KAF8058093.1
   Note: Evidence and GPR from Uniprot or BRENDA

23. 2,3-diketo-5-methylthiopentyl-1-phosphate keto---enol-isomerase (R07393), EC 3.1.3.77, 5.3.2.5
   2,3-Diketo-5-methylthiopentyl-1-phosphate => 2-Hydroxy-3-keto-5-methylthiopentenyl-1-phosphate  (chloroplast)
   Genes: Potri.011G118132 or Potri.011G118066 or Potri.001G399000
   Note: Evidence and GPR from Uniprot or BRENDA

Genes: LOC115700829, LOC115713163, LOC115715268, lcl_NC_044373.1_prot_XP_030499971.1_860, lcl_NC_044373.1_prot_XP_030499973.1_861, lcl_NC_044379.1_prot_XP_030484354.1_2556, lcl_NC_044379.1_prot_XP_030484355.1_2555, LOC115699837, LOC115712503, lcl_NC_044370.1_prot_XP_030483244.1_3798, LOC115708041, LOC115721776, lcl_NC_044371.1_prot_XP_030492067.1_5132, LOC115702972, LOC115711146, LOC115712615, lcl_NC_044370.1_prot_XP_030486307.1_522, LOC115721821, LOC115702620, LOC115718912, lcl_NC_044375.1_prot_XP_030503589.1_772, lcl_NC_044376.1_prot_XP_030507611.1_2493, lcl_NC_044376.1_prot_XP_030507612.1_2494, LOC115702859, lcl_NC_044370.1_prot_XP_030480920.1_3492, lcl_NC_044372.1_prot_XP_030493008.1_1786, lcl_NC_044372.1_prot_XP_030493009.1_1787, KAF6260595.1, KAF8058093.1, Potri.004G167200, Potri.019G050200, Potri.011G118132, Potri.011G118066, Potri.001G399000, Potri.009G094800, Potri.001G299700, Potri.001G320500, Potri.017G059400